phospholipid biosynthesis CL(16:0/16:1(9Z)/16:0/19:0cycv8c) (PW001306)

Organism: Escherichia coli K-12 MG1655
Source: ECMDB

Proteins
1-acyl-sn-glycerol-3-phosphate acyltransferase (plsC, b3018, P26647); Acyl carrier protein (acpP, b1094, P0A6A8); CDP-diacylglycerol--glycerol-3-phosphate 3-phosphatidyltransferase (pgsA, b1912, P0ABF8); CDP-diacylglycerol--serine O-phosphatidyltransferase (pssA, b2585, P23830); Cardiolipin synthase C (clsC, b1046, P75919); Glycerol-3-phosphate acyltransferase (plsB, b4041, P0A7A7); Glycerol-3-phosphate dehydrogenase [NAD(P)+] (gpsA, b3608, P0A6S7); Phosphatidate cytidylyltransferase (cdsA, b0175, P0ABG1); Phosphatidylglycerophosphatase A (pgpA, b0418, P18200); Phosphatidylglycerophosphatase B (pgpB, b1278, P0A924); Phosphatidylserine decarboxylase proenzyme (psd, b4160, P0A8K1)

Metabolites
CDP-DG(19:1(9Z)/18:1(9Z)); CL(16:0/16:1(9Z)/16:0/19:0cycv8c); Carbon dioxide; Coenzyme A; Cytidine monophosphate; Cytidine triphosphate; DG(19:1(9Z)/18:1(9Z)/0:0); Dihydroxyacetone phosphate; Ethanolamine; Glycerol 3-phosphate; Hydrogen ion; L-Serine; LPA(18:1(9Z)/0:0); NADP; NADPH; Octadecenoyl-CoA (N-C18:1CoA); PE(16:1(9Z)/19:iso); PG(16:0/16:0); PGP(16:0/16:0); PGP(18:1(9Z)/18:1(9Z)); PS(16:1(9Z)/19:iso); PS(19:iso/18:1(9Z)); Phosphate; Pyrophosphate; Stearoyl-CoA; Water

Reactions of these enzymes among the pathway's metabolites
1. Dihydroxyacetone phosphate + Hydrogen Ion + NADPH => NADP + Glycerol 3-phosphate; enzyme: Glycerol-3-phosphate dehydrogenase [NAD(P)+] (gpsA)
2. DG(19:1(9Z)/18:1(9Z)/0:0) + Hydrogen Ion + Cytidine triphosphate => Pyrophosphate + CDP-DG(19:1(9Z)/18:1(9Z)); enzyme: Phosphatidate cytidylyltransferase (cdsA)
3. CDP-DG(19:1(9Z)/18:1(9Z)) + Glycerol 3-phosphate => Hydrogen Ion + Cytidine monophosphate + PGP(18:1(9Z)/18:1(9Z)); enzyme: CDP-diacylglycerol--glycerol-3-phosphate 3-phosphatidyltransferase (pgsA)
4. CDP-DG(19:1(9Z)/18:1(9Z)) + Glycerol 3-phosphate => PGP(16:0/16:0) + Cytidine monophosphate + Hydrogen Ion; enzyme: CDP-diacylglycerol--glycerol-3-phosphate 3-phosphatidyltransferase (pgsA)
5. PGP(16:0/16:0) + Water => PG(16:0/16:0) + Phosphate; enzyme: Phosphatidylglycerophosphatase A (pgpA), Phosphatidylglycerophosphatase B (pgpB)